Lu2021_Ylipolytica_MODEL2109130007 (rpazuki/Organisms-Of-Interest): Biosynthesis of antibiotics (part 2 of 2)
Organism: an organism or community that the file does not name
274 reactions and 171 genes.

136. acetyl-CoA C-acetyltransferase (r_0104), EC 2.3.1.9
   2 acetyl-CoA ⇌ acetoacetyl-CoA + CoA  (mitochondrion)
   Genes: YPL028W

137. hydroxymethylglutaryl CoA synthase (r_0560), EC 2.3.3.10
   acetoacetyl-CoA + acetyl-CoA + H2O → 3-hydroxy-3-methylglutaryl-CoA + CoA + H+  (mitochondrion)
   Genes: YML126C

138. citrate synthase (r_0300), EC 2.3.3.1
   acetyl-CoA + H2O + oxaloacetate → citrate + CoA + H+  (mitochondrion)
   Genes: YNR001C or YPR001W
   Evidence: PMID 9140965

139. citrate to cis-aconitate(3-) (r_0302), EC 4.2.1.3
   citrate ⇌ cis-aconitate + H2O  (mitochondrion)
   Genes: YJL200C or YJL200C
   Evidence: PMID 21623372

140. cis-aconitate(3-) to isocitrate (r_0280), EC 4.2.1.3
   cis-aconitate + H2O ⇌ isocitrate  (mitochondrion)
   Genes: YJL200C or YJL200C
   Evidence: PMID 21623372

141. isocitrate dehydrogenase (NAD+) (r_0658), EC 1.1.1.41
   isocitrate + NAD → 2-oxoglutarate + CO2 + NADH  (mitochondrion)
   Genes: YNL037C and YOR136W
   Evidence: PMID 1644826

142. oxoglutarate dehydrogenase (lipoamide) (r_0832), EC 1.2.4.2, 1.8.1.4, 2.3.1.61
   2-oxoglutarate + H+ + lipoamide → CO2 + S(8)-succinyldihydrolipoamide  (mitochondrion)
   Genes: YDR148C and YFL018C and YIL125W
   Evidence: PMID 10224250

143. oxoglutarate dehydrogenase (dihydrolipoamide S-succinyltransferase) (r_0831), EC 1.2.4.2, 1.8.1.4, 2.3.1.61
   CoA + S(8)-succinyldihydrolipoamide → dihydrolipoamide + succinyl-CoA  (mitochondrion)
   Genes: YDR148C and YFL018C and YIL125W
   Evidence: PMID 2178788

144. glycine-cleavage complex (lipoamide) (r_0505), EC 1.2.4.2, 1.4.4.2, 1.8.1.4, 2.1.2.10, 2.3.1.61
   dihydrolipoamide + NAD → H+ + lipoamide + NADH  (mitochondrion)
   Genes: (YAL044C and YDR019C and YFL018C and YMR189W) or (YDR148C and YFL018C and YIL125W)

145. glycine-cleavage complex (lipoamide) (r_0504), EC 1.4.4.2, 1.8.1.4, 2.1.2.10
   H+ + L-glycine + lipoamide → CO2 + S(8)-aminomethyldihydrolipoamide  (mitochondrion)
   Genes: YAL044C and YDR019C and YFL018C and YMR189W

146. glycine-cleavage system (lipoamide) (r_0509), EC 1.4.4.2, 1.8.1.4, 2.1.2.10
   S(8)-aminomethyldihydrolipoamide + THF → 5,10-methylenetetrahydrofolate + ammonium + dihydrolipoamide  (mitochondrion)
   Genes: YAL044C and YDR019C and YFL018C and YMR189W

147. glycine hydroxymethyltransferase (r_0503), EC 2.1.2.1
   L-serine + THF ⇌ 5,10-methylenetetrahydrofolate + H2O + L-glycine  (mitochondrion)
   Genes: YBR263W or YBR263W
   Evidence: PMID 22672422, 8852837

148. glycine cleavage system (r_0501), EC 1.4.4.2, 1.8.1.4, 2.1.2.10
   L-glycine + NAD + THF → 5,10-methylenetetrahydrofolate + ammonium + CO2 + NADH  (mitochondrion)
   Genes: YAL044C and YDR019C and YFL018C and YMR189W

149. glycine-cleavage complex (lipoylprotein) (r_0506), EC 1.4.4.2, 1.8.1.4, 2.1.2.10
   H+ + L-glycine + lipoylprotein → CO2 + S(8)-aminomethyldihydrolipoylprotein  (mitochondrion)
   Genes: YAL044C and YDR019C and YFL018C and YMR189W

150. glycine-cleavage complex (lipoylprotein) (r_0507), EC 1.4.4.2, 1.8.1.4, 2.1.2.10
   S(8)-aminomethyldihydrolipoylprotein + THF → 5,10-methylenetetrahydrofolate + ammonium + dihydrolipoylprotein  (mitochondrion)
   Genes: YAL044C and YDR019C and YFL018C and YMR189W

151. glycine-cleavage complex (lipoylprotein) (r_0508), EC 1.4.4.2, 1.8.1.4, 2.1.2.10
   dihydrolipoylprotein + NAD → H+ + lipoylprotein + NADH  (mitochondrion)
   Genes: YAL044C and YDR019C and YFL018C and YMR189W

152. succinate-CoA ligase (ADP-forming) (r_1022), EC 6.2.1.5
   ADP + phosphate + succinyl-CoA → ATP + CoA + succinate  (mitochondrion)
   Genes: YGR244C and YOR142W
   Evidence: PMID 9874242

153. succinate dehydrogenase (ubiquinone-6) (r_1021), EC 1.3.5.1
   succinate + ubiquinone-6 ⇌ fumarate + ubiquinol-6  (mitochondrion)
   Genes: YDR178W and YKL148C and YKL141W and YLL041C
   Evidence: PMID 9929002

154. fumarase (r_0451), EC 4.2.1.2
   fumarate + H2O ⇌ (S)-malate  (mitochondrion)
   Genes: YPL262W
   Evidence: PMID 9627400

155. malate dehydrogenase (r_0713), EC 1.1.1.37
   (S)-malate + NAD ⇌ H+ + NADH + oxaloacetate  (mitochondrion)
   Genes: YKL085W
   Evidence: PMID 9175438

156. 2-methylcitrate synthase (r_0028), EC 2.3.3.1
   H2O + oxaloacetate + propionyl-CoA → 2-methylcitrate + CoA + H+  (mitochondrion)
   Genes: YPR001W
   Evidence: PMID 16332871

157. valine transaminase, mitochondiral (r_1088), EC 2.6.1.42
   2-oxoglutarate + L-valine ⇌ 3-methyl-2-oxobutanoate + L-glutamate  (mitochondrion)
   Genes: YHR208W
   Evidence: PMID 9748245

158. ornithine transacetylase (r_0818), EC 2.3.1.1, 2.3.1.35
   L-glutamate + N(2)-acetyl-L-ornithine → N-acetyl-L-glutamate + ornithine  (mitochondrion)
   Genes: YMR062C

159. homocitrate synthase (r_1838), EC 2.3.3.14
   2-oxoglutarate + acetyl-CoA + H2O → CoA + H+ + homocitrate  (mitochondrion)
   Genes: YDL131W

160. 2-methylcitrate dehydratase (r_0027), EC 4.2.1.36
   homocitrate ⇌ but-1-ene-1,2,4-tricarboxylic acid + H2O  (mitochondrion)
   Genes: YDR234W
   Evidence: PMID 5908136

161. homoacontinate hydratase (r_0542), EC 4.2.1.36
   but-1-ene-1,2,4-tricarboxylic acid + H2O ⇌ homoisocitrate  (mitochondrion)
   Genes: YDR234W or YJL200C or YJL200C
   Evidence: PMID 2507177

162. homoisocitrate dehydrogenase (r_0545), EC 1.1.1.87
   homoisocitrate + NAD → 2-oxoadipic acid + CO2 + H+ + NADH  (mitochondrion)
   Genes: YIL094C
   Evidence: PMID 10714900

163. isocitrate dehydrogenase (r_2131), EC 1.1.1.42
   isocitrate + NADP(+) → 2-oxoglutarate + CO2 + NADPH  (mitochondrion)
   Genes: YDL066W
   Evidence: PMID 1989987, 8099357

164. aldehyde dehydrogenase (indole-3-acetaldehyde, NADP) (r_0178), EC 1.2.1.5
   H2O + indol-3-ylacetaldehyde + NADP(+) → 2 H+ + indole-3-acetate + NADPH  (mitochondrion)
   Genes: YER073W or YER073W or YER073W
   Evidence: PMID 9675847

165. 3',5'-bisphosphate nucleotidase (r_0032), EC 3.1.3.7
   adenosine 3',5'-bismonophosphate + H2O → AMP + phosphate  (cytoplasm)
   Genes: YOL064C
   Evidence: PMID 7809627

166. acetolactate synthase (r_0097), EC 2.2.1.6
   H+ + 2 pyruvate → 2-acetyllactic acid + CO2  (mitochondrion)
   Genes: (YCL009C and YMR108W) or YMR108W
   Evidence: PMID 8972574

167. acetohydroxy acid isomeroreductase (r_0096), EC 1.1.1.86
   2-acetyllactic acid + H+ + NADPH → (R)-2,3-dihydroxy-3-methylbutanoate + NADP(+)  (mitochondrion)
   Genes: YLR355C
   Evidence: PMID 8972574

168. dihydroxy-acid dehydratase (2,3-dihydroxy-3-methylbutanoate) (r_0352), EC 4.2.1.9
   (R)-2,3-dihydroxy-3-methylbutanoate → 3-methyl-2-oxobutanoate + H2O  (mitochondrion)
   Genes: YJR016C
   Evidence: PMID 14576278

169. acetyl-CoA C-acyltransferase (palmitoyl-CoA) (r_0100), EC 2.3.1.16
   3-oxooctadecanoyl-CoA + CoA → acetyl-CoA + palmitoyl-CoA  (peroxisome)
   Genes: YIL160C

170. citrate synthase, peroxisomal (r_0301), EC 2.3.3.16
   acetyl-CoA + H2O + oxaloacetate → citrate + CoA + H+  (peroxisome)
   Genes: YNR001C
   Evidence: PMID 10587442

171. acetyl-CoA C-acyltransferase (tetracosanoyl-CoA) (r_0101), EC 2.3.1.16
   3-oxohexacosanoyl-CoA + CoA → acetyl-CoA + tetracosanoyl-CoA  (peroxisome)
   Genes: YIL160C

172. acetyl-CoA C-acyltransferase (myristoyl-CoA) (r_0102), EC 2.3.1.16
   3-oxopalmitoyl-CoA + CoA → acetyl-CoA + myristoyl-CoA  (peroxisome)
   Genes: YIL160C

173. acetyl-CoA C-acyltransferase (lauroyl-CoA) (r_0105), EC 2.3.1.16
   3-oxotetradecanoyl-CoA + CoA → acetyl-CoA + lauroyl-CoA  (peroxisome)
   Genes: YIL160C

174. acetyl-CoA C-acyltransferase (octanoyl-CoA) (r_0106), EC 2.3.1.16
   3-oxodecanoyl-CoA + CoA → acetyl-CoA + octanoyl-CoA  (peroxisome)
   Genes: YIL160C

175. acetyl-CoA C-acyltransferase (decanoyl-CoA) (r_0107), EC 2.3.1.16
   3-oxolauroyl-CoA + CoA → acetyl-CoA + decanoyl-CoA  (peroxisome)
   Genes: YIL160C

176. acetyl-CoA synthetase nuclear (r_0114), EC 6.2.1.1
   acetate + ATP + CoA → acetyl-CoA + AMP + diphosphate  (nucleus)
   Genes: YAL054C
   Evidence: PMID 16857587

177. homocitrate synthase (r_0543), EC 2.3.3.14
   2-oxoglutarate + acetyl-CoA + H2O → CoA + H+ + homocitrate  (nucleus)
   Genes: YDL131W

178. adenosine monophosphate deaminase (r_0143), EC 3.5.4.6
   AMP + H+ + H2O → ammonium + IMP  (cytoplasm)
   Genes: YML035C

179. adenylate kinase (r_0148), EC 2.7.4.3
   AMP + ATP → 2 ADP  (cytoplasm)
   Genes: YDL166C or YDR226W

180. adenylate kinase (r_0149), EC 2.7.4.10
   AMP + ATP → 2 ADP  (mitochondrion)
   Genes: YER170W

181. adenylate kinase (GTP) (r_0150), EC 2.7.4.10
   AMP + GTP ⇌ ADP + GDP  (mitochondrion)
   Genes: YER170W

182. adenylosuccinate lyase (r_0152), EC 4.3.2.2
   adenylo-succinate ⇌ AMP + fumarate  (cytoplasm)
   Genes: YLR359W

183. argininosuccinate lyase (r_0207), EC 4.3.2.1
   (N(omega)-L-arginino)succinic acid ⇌ fumarate + L-arginine  (cytoplasm)
   Genes: YHR019C or YHR019C

184. fumarase, cytoplasmic (r_0452), EC 4.2.1.2
   fumarate + H2O ⇌ (S)-malate  (cytoplasm)
   Genes: YPL262W
   Evidence: PMID 11585823, 20231875

185. arginase (r_0206), EC 3.5.3.1
   H2O + L-arginine → ornithine + urea  (cytoplasm)
   Genes: YPL111W

186. ornithine carbamoyltransferase (r_0816), EC 2.1.3.3
   carbamoyl phosphate + ornithine → H+ + L-citrulline + phosphate  (cytoplasm)
   Genes: YJL088W

187. ornithine decarboxylase (r_0817), EC 4.1.1.17
   H+ + ornithine → CO2 + putrescine  (cytoplasm)
   Genes: YKL184W

188. mitochondrial alcohol dehydrogenase (r_0165), EC 1.1.1.1
   acetaldehyde + H+ + NADH → ethanol + NAD  (mitochondrion)
   Genes: YMR083W or YMR083W or YGL256W or YMR083W or YMR083W or Yarrowia_lipolytica@Seq_5476
   Evidence: PMID 12499363

189. aldehyde dehydrogenase (2-methylbutanol, NAD) (r_0167), EC 1.1.1.1
   2-methylbutanal + H+ + NADH → 2-methylbutanol + NAD  (mitochondrion)
   Genes: YMR083W or YMR083W or YGL256W or YMR083W or YMR083W or Yarrowia_lipolytica@Seq_5476
   Evidence: PMID 12499363

190. aldehyde dehydrogenase (2-phenylethanol, NAD) (r_0169), EC 1.1.1.-, 1.1.1.1, 1.1.1.284
   H+ + NADH + phenylacetaldehyde → 2-phenylethanol + NAD  (cytoplasm)
   Genes: YMR083W or YMR083W or YMR083W or YMR083W or Yarrowia_lipolytica@Seq_5476 or YDL168W
   Evidence: PMID 12702265

191. aldehyde dehydrogenase (2-phenylethanol, NAD) (r_0170), EC 1.1.1.1
   H+ + NADH + phenylacetaldehyde → 2-phenylethanol + NAD  (mitochondrion)
   Genes: YMR083W or YMR083W or YGL256W or YMR083W or YMR083W or Yarrowia_lipolytica@Seq_5476
   Evidence: PMID 12499363

192. aldehyde dehydrogenase (acetylaldehyde, NAD) (r_0174), EC 1.2.1.5
   acetaldehyde + H2O + NAD → acetate + 2 H+ + NADH  (mitochondrion)
   Genes: YER073W or YER073W or YER073W
   Evidence: PMID 15256563

193. aldehyde dehydrogenase (indole-3-acetaldehyde, NAD) (r_0176), EC 1.2.1.5
   H2O + indol-3-ylacetaldehyde + NAD → 2 H+ + indole-3-acetate + NADH  (mitochondrion)
   Genes: YER073W or YER073W or YER073W

194. aldehyde dehydrogenase (isoamyl alcohol, NAD) (r_0180), EC 1.1.1.1
   3-methylbutanal + H+ + NADH → isoamylol + NAD  (mitochondrion)
   Genes: YMR083W or YMR083W or YGL256W or YMR083W or YMR083W or Yarrowia_lipolytica@Seq_5476
   Evidence: PMID 12499363

195. aldehyde dehydrogenase (isobutyl alcohol, NAD) (r_0183), EC 1.1.1.1
   H+ + isobutyraldehyde + NADH → isobutanol + NAD  (mitochondrion)
   Genes: YMR083W or YMR083W or YGL256W or YMR083W or YMR083W or Yarrowia_lipolytica@Seq_5476
   Evidence: PMID 12499363

196. aldehyde dehydrogenase (tryptophol, NAD) (r_0187), EC 1.1.1.1
   H+ + indol-3-ylacetaldehyde + NADH → NAD + tryptophol  (mitochondrion)
   Genes: YMR083W or YMR083W or YGL256W or YMR083W or YMR083W or Yarrowia_lipolytica@Seq_5476
   Evidence: PMID 12499363

197. Aminobutyraldehyde dehydrogenase (r_0201), EC 1.2.1.5
   4-aminobutanal + H2O + NAD → gamma-aminobutyrate + 2 H+ + NADH  (mitochondrion)
   Genes: YER073W or YER073W or YER073W

198. aspartate kinase (r_0215), EC 2.7.2.4
   ATP + L-aspartate → 4-phospho-L-aspartate + ADP  (cytoplasm)
   Genes: YER052C
   Evidence: PMID 9315655

199. aspartate-semialdehyde dehydrogenase (r_0219), EC 1.2.1.11
   4-phospho-L-aspartate + H+ + NADPH → L-aspartate 4-semialdehyde + NADP(+) + phosphate  (cytoplasm)
   Genes: YDR158W
   Evidence: PMID 2570346

200. homoserine dehydrogenase (NADH) (r_0546), EC 1.1.1.3
   H+ + L-aspartate 4-semialdehyde + NADH → L-homoserine + NAD  (cytoplasm)
   Genes: YJR139C
   Evidence: PMID 8500624, 11341914

201. homoserine dehydrogenase (NADP) (r_0547), EC 1.1.1.3
   H+ + L-aspartate 4-semialdehyde + NADPH → L-homoserine + NADP(+)  (cytoplasm)
   Genes: YJR139C
   Evidence: PMID 8500624

202. C-s24 sterol reductase (r_0244), EC 1.3.1.71
   ergosta-5,7,22,24(28)-tetraen-3beta-ol + H+ + NADPH → ergosterol + NADP(+)  (endoplasmic reticulum)
   Genes: YGL012W

203. CAAX farnesyltransferase (r_0249), EC 2.5.1.58
   4-hydroxybenzoate + nonaprenyl diphosphate ⇌ diphosphate + 2 H+ + nonaprenyl 4-hydroxybenzoate  (cytoplasm)
   Genes: YDL090C and YKL019W
   Evidence: PMID 1763050

204. catalase (r_0255), EC 1.11.1.6
   2 hydrogen peroxide → 2 H2O + oxygen  (cytoplasm)
   Genes: YGR088W or YGR088W
   Evidence: PMID 3536508

205. catalase (r_0256), EC 1.11.1.6
   2 hydrogen peroxide → 2 H2O + oxygen  (peroxisome)
   Genes: YDR256C
   Evidence: PMID 9931255

206. citrate to cis-aconitate(3-), cytoplasmic (r_0303), EC 4.2.1.3
   citrate ⇌ cis-aconitate + H2O  (cytoplasm)
   Genes: YJL200C or YJL200C
   Evidence: PMID 15975908

207. cis-aconitate(3-) to isocitrate (r_2305), EC 4.2.1.3
   cis-aconitate + H2O ⇌ isocitrate  (cytoplasm)
   Genes: YJL200C or YJL200C
   Evidence: PMID 15975908

208. cysteine synthase (r_0312), EC 2.5.1.47, 2.5.1.49
   hydrogen sulfide + O-acetyl-L-serine → acetate + H+ + L-cysteine  (cytoplasm)
   Genes: YLR303W
   Evidence: PMID 21623372, 7765825

209. formaldehyde dehydrogenase (r_0443), EC 1.1.1.-, 1.1.1.1, 1.1.1.284
   formaldehyde + glutathione + NAD → H+ + NADH + S-formylglutathione  (cytoplasm)
   Genes: YDL168W

210. hexokinase (D-fructose:ATP) (r_0533), EC 2.7.1.1
   ATP + D-fructose → ADP + D-fructose 6-phosphate + H+  (cytoplasm)
   Genes: YLR446W or YGL253W

211. hexokinase (D-glucose:ATP) (r_0534), EC 2.7.1.1, 2.7.1.2
   ATP + D-glucose → ADP + D-glucose 6-phosphate + H+  (cytoplasm)
   Genes: YLR446W or YDR516C or YGL253W
   Evidence: PMID 6394965

212. myo-inositol-1-phosphate synthase (r_0758), EC 5.5.1.4
   D-glucose 6-phosphate → 1D-myo-inositol 1-phosphate  (cytoplasm)
   Genes: YJL153C

213. phosphoglucomutase (r_0888), EC 5.4.2.2
   D-glucose 6-phosphate ⇌ D-glucose 1-phosphate  (cytoplasm)
   Genes: YKL127W
   Evidence: PMID 18042468, 8119301

214. UTP-glucose-1-phosphate uridylyltransferase (r_1084), EC 2.7.7.9
   D-glucose 1-phosphate + H+ + UTP ⇌ diphosphate + UDP-D-glucose  (cytoplasm)
   Genes: YKL035W
   Evidence: PMID 7588797

215. UDPglucose 4-epimerase (r_1070), EC 5.1.3.2, 5.1.3.3
   UDP-D-glucose ⇌ UDP-D-galactose  (cytoplasm)
   Genes: YBR019C

216. hexokinase (D-mannose:ATP) (r_0535), EC 2.7.1.1
   ATP + D-mannose → ADP + D-mannose 6-phosphate + H+  (cytoplasm)
   Genes: YLR446W or YGL253W

217. phosphomannomutase (r_0902), EC 5.4.2.8
   D-mannose 1-phosphate ⇌ D-mannose 6-phosphate  (cytoplasm)
   Genes: YFL045C

218. isocitrate dehydrogenase (NADP+), peroxisomal (r_0661), EC 1.1.1.42
   isocitrate + NADP(+) → 2-oxoglutarate + CO2 + NADPH  (peroxisome)
   Genes: YDL066W
   Evidence: PMID 9175438

219. aspartate transaminase (r_0218), EC 2.6.1.1
   2-oxoglutarate + L-aspartate ⇌ L-glutamate + oxaloacetate  (peroxisome)
   Genes: YLR027C
   Evidence: PMID 9288922

220. tyrosine transaminase (r_1065), EC 2.6.1.1
   3-(4-hydroxyphenyl)pyruvate + L-glutamate → 2-oxoglutarate + L-tyrosine  (peroxisome)
   Genes: YLR027C

221. L-erythro-4-hydroxyglutamate:2-oxoglutarate aminotransferase (r_0683), EC 2.6.1.1
   2-oxoglutarate + erythro-4-hydroxy-L-glutamic acid → 4-hydroxy-2-oxoglutarate + L-glutamate  (peroxisome)
   Genes: YLR027C

222. itaconate-CoA ligase (ADP-forming) (r_0668), EC 6.2.1.5
   ATP + CoA + itaconate ⇌ ADP + itaconyl-CoA + phosphate  (mitochondrion)
   Genes: YGR244C and YOR142W
   Evidence: PMID 9874242

223. L-allo-threonine aldolase (r_0675), EC 4.1.2.48
   L-allothreonine → acetaldehyde + L-glycine  (cytoplasm)
   Genes: YEL046C
   Evidence: PMID 9151955

224. L-hydroxyproline reductase (NADP) (r_0687), EC 1.5.1.2
   1-pyrroline-3-hydroxy-5-carboxylic acid + 2 H+ + NADPH → L-proline + NADP(+)  (cytoplasm)
   Genes: YER023W

225. L-threonine deaminase (r_0692), EC 4.3.1.17, 4.3.1.19
   L-threonine → 2-oxobutanoate + ammonium  (cytoplasm)
   Genes: YCL064C or YCL064C
   Evidence: PMID 1628804

226. L-threonine deaminase (r_0693), EC 4.3.1.19
   L-threonine → 2-oxobutanoate + ammonium  (mitochondrion)
   Genes: YER086W
   Evidence: PMID 3289762

227. 2-aceto-2-hydroxybutanoate synthase (r_0016), EC 2.2.1.6
   2-oxobutanoate + H+ + pyruvate → (S)-2-acetyl-2-hydroxybutanoate + CO2  (mitochondrion)
   Genes: (YCL009C and YMR108W) or YMR108W
   Evidence: PMID 8972574

228. ketol-acid reductoisomerase (2-aceto-2-hydroxybutanoate) (r_0669), EC 1.1.1.86
   (S)-2-acetyl-2-hydroxybutanoate + H+ + NADPH → (2R,3R)-2,3-dihydroxy-3-methylpentanoate + NADP(+)  (mitochondrion)
   Genes: YLR355C
   Evidence: PMID 3027658

229. dihydroxy-acid dehydratase (2,3-dihydroxy-3-methylpentanoate) (r_0353), EC 4.2.1.9
   (2R,3R)-2,3-dihydroxy-3-methylpentanoate → (S)-3-methyl-2-oxopentanoate + H2O  (mitochondrion)
   Genes: YJR016C
   Evidence: PMID 14576278

230. lanosterol synthase (r_0698), EC 5.4.99.7
   (S)-2,3-epoxysqualene → lanosterol  (cytoplasm)
   Genes: YHR072W

231. cytochrome P450 lanosterol 14-alpha-demethylase (NADP) (r_0317), EC 1.14.13.70, 1.6.2.4
   2 H+ + lanosterol + 3 NADPH + 3 oxygen → 4,4-dimethyl-5alpha-cholesta-8,14,24-trien-3beta-ol + formate + 4 H2O + 3 NADP(+)  (cytoplasm)
   Genes: YHR007C and YHR042W
   Evidence: PMID 10622712

232. C-14 sterol reductase (r_0231), EC 1.3.1.70
   4,4-dimethyl-5alpha-cholesta-8,14,24-trien-3beta-ol + H+ + NADPH → 14-demethyllanosterol + NADP(+)  (cytoplasm)
   Genes: YNL280C

233. C-4 sterol methyl oxidase (4,4-dimethylzymosterol) (r_0241), EC 1.14.13.72
   14-demethyllanosterol + 3 H+ + 3 NADPH + 3 oxygen → 4beta-methylzymosterol-4alpha-carboxylic acid + 4 H2O + 3 NADP(+)  (cytoplasm)
   Genes: YGR060W

234. C-3 sterol dehydrogenase (4-methylzymosterol) (r_0235), EC 1.1.1.170
   4beta-methylzymosterol-4alpha-carboxylic acid + NAD → 3-dehydro-4-methylzymosterol + CO2 + H+ + NADH  (cytoplasm)
   Genes: YGL001C

235. C-3 sterol keto reductase (4-methylzymosterol) (r_0236), EC 1.1.1.270
   3-dehydro-4-methylzymosterol + H+ + NADPH → 4alpha-methylzymosterol + NADP(+)  (cytoplasm)
   Genes: YLR100W

236. C-4 methyl sterol oxidase (r_0238), EC 1.14.13.72
   4alpha-methylzymosterol + H+ + NADPH + oxygen → H2O + NADP(+) + zymosterol intermediate 1a  (cytoplasm)
   Genes: YGR060W

237. C-4 methyl sterol oxidase (r_0239), EC 1.14.13.72
   H+ + NADPH + oxygen + zymosterol intermediate 1a → 2 H2O + NADP(+) + zymosterol intermediate 1b  (cytoplasm)
   Genes: YGR060W

238. C-4 methyl sterol oxidase (r_0240), EC 1.14.13.72
   H+ + NADPH + oxygen + zymosterol intermediate 1b → H2O + NADP(+) + zymosterol intermediate 1c  (cytoplasm)
   Genes: YGR060W
   Evidence: PMID 22194828

239. nucleoside diphosphate kinase (r_0796), EC 2.7.4.6
   ATP + dADP → ADP + dATP  (cytoplasm)
   Genes: YKL067W

240. nucleoside diphosphate kinase (r_0797), EC 2.7.4.6
   ATP + dCDP → ADP + dCTP  (cytoplasm)
   Genes: YKL067W

241. nucleoside diphosphate kinase (r_0798), EC 2.7.4.6
   ATP + dGDP → ADP + dGTP  (cytoplasm)
   Genes: YKL067W

242. nucleoside diphosphate kinase (r_0799), EC 2.7.4.6
   ATP + dTDP → ADP + dTTP  (cytoplasm)
   Genes: YKL067W

243. nucleoside diphosphate kinase (r_0800), EC 2.7.4.6
   ATP + GDP → ADP + GTP  (cytoplasm)
   Genes: YKL067W

244. nucleoside diphosphate kinase (r_0801), EC 2.7.4.6
   ATP + IDP → ADP + ITP  (cytoplasm)
   Genes: YKL067W

245. nucleoside diphosphate kinase (r_0802), EC 2.7.4.6
   ATP + dIDP ⇌ ADP + dITP  (cytoplasm)
   Genes: YKL067W

246. nucleoside diphosphate kinase (r_0803), EC 2.7.4.6
   ATP + dUDP ⇌ ADP + dUTP  (cytoplasm)
   Genes: YKL067W

247. nucleoside-diphosphate kinase (ATP:UDP) (r_0811), EC 2.7.4.6
   ATP + UDP → ADP + UTP  (cytoplasm)
   Genes: YKL067W

248. UDP-N-acetylglucosamine diphosphorylase (r_1069), EC 2.7.7.23
   H+ + N-acetyl-alpha-D-glucosamine 1-phosphate + UTP ⇌ diphosphate + UDP-N-acetyl-alpha-D-glucosamine  (cytoplasm)
   Genes: YDL103C
   Evidence: PMID 16408321

249. phosphoacetylglucosamine mutase (r_0882), EC 5.4.2.3
   N-acetyl-D-glucosamine 6-phosphate ⇌ N-acetyl-alpha-D-glucosamine 1-phosphate  (cytoplasm)
   Genes: YEL058W
   Evidence: PMID 8174553

250. phosphoribosyl amino imidazolesuccinocarbozamide synthetase (r_0908), EC 6.3.2.6
   ATP + L-aspartate + phosphoribosyl-carboxy-aminoimidazole → 5'-phosphoribosyl-4-(N-succinocarboxamide)-5-aminoimidazole + ADP + H+ + phosphate  (cytoplasm)
   Genes: YAR015W

251. adenylosuccinate lyase (AICAR) (r_0151), EC 4.3.2.2
   5'-phosphoribosyl-4-(N-succinocarboxamide)-5-aminoimidazole → AICAR + fumarate  (cytoplasm)
   Genes: YLR359W

252. proline oxidase (NAD) (r_0940), EC 1.5.5.2
   FAD + L-proline → 1-pyrroline-5-carboxylate + FADH2  (mitochondrion)
   Genes: YLR142W

253. pyrroline-5-carboxylate reductase (r_0957), EC 1.5.1.2
   1-pyrroline-5-carboxylate + 2 H+ + NADPH → L-proline + NADP(+)  (cytoplasm)
   Genes: YER023W

254. pyruvate dehydrogenase (r_0961), EC 1.2.4.1, 1.8.1.4, 2.3.1.12
   CoA + NAD + pyruvate → acetyl-CoA + CO2 + NADH  (mitochondrion)
   Genes: YBR221C and YER178W and YFL018C and YGR193C and YNL071W
   Evidence: PMID 8433986

255. squalene epoxidase (NAD) (r_1010), EC 1.14.14.17
   H+ + NADH + oxygen + squalene → (S)-2,3-epoxysqualene + H2O + NAD  (endoplasmic reticulum)
   Genes: YGR175C
   Evidence: PMID 10622712

256. squalene epoxidase (NADP) (r_1011), EC 1.14.14.17
   H+ + NADPH + oxygen + squalene → (S)-2,3-epoxysqualene + H2O + NADP(+)  (endoplasmic reticulum)
   Genes: YGR175C
   Evidence: PMID 10622712

257. sulfate adenylyltransferase (r_1025), EC 2.7.7.4
   ATP + H+ + sulphate → 5'-adenylyl sulfate + diphosphate  (cytoplasm)
   Genes: YJR010W
   Evidence: PMID 197388

258. tetrahydrofolate aminomethyltransferase (r_1030), EC 1.4.4.2, 1.8.1.4, 2.1.2.10
   5,10-methenyl-THF + H2O → 5-formyltetrahydrofolic acid + H+  (mitochondrion)
   Genes: YAL044C and YDR019C and YFL018C and YMR189W

259. threonine aldolase (r_1040), EC 4.1.2.48
   L-threonine → acetaldehyde + L-glycine  (cytoplasm)
   Genes: YEL046C
   Evidence: PMID 9151955

260. 3-oxoacyl-ACP reductase (3-hydroxybutanoyl-ACP) (r_2145), EC 1.1.1.100
   H+ + NADPH + acetoacetyl-ACP → NADP(+) + 3-hydroxybutanoyl-ACP  (mitochondrion)
   Genes: YKL055C
   Evidence: PMID 9388293

261. 3-oxoacyl-ACP reductase (3-hydroxyhexanoyl-ACP) (r_2146), EC 1.1.1.100
   H+ + NADPH + 3-oxo-hexanoyl-ACP → NADP(+) + 3-hydroxyhexanoyl-ACP  (mitochondrion)
   Genes: YKL055C
   Evidence: PMID 9388293

262. 3-oxoacyl-ACP reductase (3-hydroxyoctanoyl-ACP) (r_2147), EC 1.1.1.100
   H+ + NADPH + 3-oxo-octanoyl-ACP → NADP(+) + 3-hydroxyoctanoyl-ACP  (mitochondrion)
   Genes: YKL055C
   Evidence: PMID 9388293

263. acetyl-CoA C-acyltransferase (acetyl-CoA) (r_2283), EC 2.3.1.16
   CoA + acetoacetyl-CoA → 2 acetyl-CoA  (peroxisome)
   Genes: YIL160C
   Evidence: PMID 12697341

264. acetyl-CoA C-acyltransferase (butanoyl-CoA) (r_2284), EC 2.3.1.16
   CoA + 3-oxohexanoyl-CoA → acetyl-CoA + butanoyl-CoA  (peroxisome)
   Genes: YIL160C
   Evidence: PMID 12697341

265. acetyl-CoA C-acyltransferase (hexanoyl-CoA) (r_2285), EC 2.3.1.16
   CoA + 3-oxooctanoyl-CoA → acetyl-CoA + hexanoyl-CoA  (peroxisome)
   Genes: YIL160C
   Evidence: PMID 12697341

266. acetyl-CoA C-acyltransferase (stearoyl-CoA) (r_2286), EC 2.3.1.16
   CoA + 3-oxoicosanoyl-CoA → acetyl-CoA + stearoyl-CoA  (peroxisome)
   Genes: YIL160C
   Evidence: PMID 12697341

267. acetyl-CoA C-acyltransferase (icosanoyl-CoA) (r_2287), EC 2.3.1.16
   CoA + 3-oxodocosanoyl-CoA → acetyl-CoA + icosanoyl-CoA  (peroxisome)
   Genes: YIL160C
   Evidence: PMID 12697341

268. acetyl-CoA C-acyltransferase (docosanoyl-CoA) (r_2288), EC 2.3.1.16
   CoA + 3-oxotetracosanoyl-CoA → acetyl-CoA + docosanoyl-CoA  (peroxisome)
   Genes: YIL160C
   Evidence: PMID 12697341

269. acetyl-CoA C-acyltransferase (cis-tetradec-7-enoyl-CoA) (r_2289), EC 2.3.1.16
   CoA + 3-oxo-cis-hexadec-9-enoyl-CoA → acetyl-CoA + cis-tetradec-7-enoyl-CoA  (peroxisome)
   Genes: YIL160C
   Evidence: PMID 12697341

270. acetyl-CoA C-acyltransferase (cis-dodec-5-enoyl-CoA) (r_2290), EC 2.3.1.16
   CoA + 3-oxo-cis-tetradec-7-enoyl-CoA → acetyl-CoA + cis-dodec-5-enoyl-CoA  (peroxisome)
   Genes: YIL160C
   Evidence: PMID 12697341

271. acetyl-CoA C-acyltransferase (cis-dec-3-enoyl-CoA) (r_2291), EC 2.3.1.16
   CoA + 3-oxo-cis-dodec-5-enoyl-CoA → acetyl-CoA + cis-dec-3-enoyl-CoA  (peroxisome)
   Genes: YIL160C
   Evidence: PMID 12697341

272. acetyl-CoA C-acyltransferase (cis-hexadec-7-enoyl-CoA) (r_2292), EC 2.3.1.16
   CoA + 3-oxo-cis-octadec-9-enoyl-CoA → acetyl-CoA + cis-hexadec-7-enoyl-CoA  (peroxisome)
   Genes: YIL160C
   Evidence: PMID 12697341

273. acetyl-CoA C-acyltransferase (cis-tetradec-5-enoyl-CoA) (r_2293), EC 2.3.1.16
   CoA + 3-oxo-cis-hexadec-7-enoyl-CoA → acetyl-CoA + cis-tetradec-5-enoyl-CoA  (peroxisome)
   Genes: YIL160C
   Evidence: PMID 12697341

274. acetyl-CoA C-acyltransferase (cis-dodec-3-enoyl-CoA) (r_2294), EC 2.3.1.16
   CoA + 3-oxo-cis-tetradec-5-enoyl-CoA → acetyl-CoA + cis-dodec-3-enoyl-CoA  (peroxisome)
   Genes: YIL160C
   Evidence: PMID 12697341